Cardiolipin Biosynthesis CL(10:0/14:0/15:0/i-18:0) (SMP0177470)

Organism: Homo sapiens
Category: Metabolic

Description:
Cardiolipin (CL) is an important component of the inner mitochondrial membrane where it constitutes about 20% of the total lipid composition. It is essential for the optimal function of numerous enzymes that are involved in mitochondrial energy metabolism (Wikipedia). Cardiolipin biosynthesis occurs mainly in the mitochondria, but there also exists an alternative synthesis route for CDP-diacylglycerol that takes place in the endoplasmic reticulum. This second route may supplement this pathway. All membrane-localized enzymes are coloured dark green in the image. First, dihydroxyacetone phosphate (or glycerone phosphate) from glycolysis is used by the cytosolic enzyme glycerol-3-phosphate dehydrogenase [NAD(+)] to synthesize sn-glycerol 3-phosphate. Second, the mitochondrial outer membrane enzyme glycerol-3-phosphate acyltransferase esterifies an acyl-group to the sn-1 position of sn-glycerol 3-phosphate to form 1-acyl-sn-glycerol 3-phosphate (lysophosphatidic acid or LPA). Third, the enzyme 1-acyl-sn-glycerol-3-phosphate acyltransferase converts LPA into phosphatidic acid (PA or 1,2-diacyl-sn-glycerol 3-phosphate) by esterifying an acyl-group to the sn-2 position of the glycerol backbone. PA is then transferred to the inner mitochondrial membrane to continue cardiolipin synthesis. Fourth, magnesium-dependent phosphatidate cytidylyltransferase catalyzes the conversion of PA into CDP-diacylglycerol. Fifth, CDP-diacylglycerol--glycerol-3-phosphate 3-phosphatidyltransferase synthesizes phosphatidylglycerophosphate (PGP). Sixth, phosphatidylglycerophosphatase and protein-tyrosine phosphatase dephosphorylates PGP to form phosphatidylglycerol (PG). Last, cardiolipin synthase catalyzes the synthesis of cardiolipin by transferring a phosphatidyl group from a second CDP-diacylglycerol to PG. It requires a divalent metal cation cofactor.

References:
PMID 16678169, PMID 21173190, PMID 22409430, PMID 16460752, PMID 24549054, PMID 7772607, PMID 14702039, PMID 17974005